Bifidobacterium longum NCC2705 (yash-yadav-official/Community_FastSL): Histidine metabolism
Organism: Bifidobacterium longum NCC2705
13 reactions and 12 genes.

1. ATP phosphoribosyltransferase (ATPPRT), EC 2.4.2.17
   ATP + 5-Phospho-alpha-D-ribose 1-diphosphate → Diphosphate + 1-(5-Phosphoribosyl)-ATP  (cytoplasm)
   Genes: 206672.9.peg.450

2. phosphoribosyl-ATP pyrophosphatase (PRATPP), EC 3.6.1.31
   H2O + 1-(5-Phosphoribosyl)-ATP → H+ + Diphosphate + 1-(5-Phosphoribosyl)-AMP  (cytoplasm)
   Genes: 206672.9.peg.384 and 206672.9.peg.451

3. phosphoribosyl-AMP cyclohydrolase (PRAMPC), EC 3.5.4.19
   H2O + 1-(5-Phosphoribosyl)-AMP → 1-(5-Phosphoribosyl)-5-[(5-phosphoribosylamino)methylideneamino]imidazole-4-carboxamide  (cytoplasm)
   Genes: 206672.9.peg.384 and 206672.9.peg.451

4. 1-(5-phosphoribosyl)-5-[(5-phosphoribosylamino)methylideneamino)imidazole-4-carboxamide isomerase (PRMICI), EC 5.3.1.16
   1-(5-Phosphoribosyl)-5-[(5-phosphoribosylamino)methylideneamino]imidazole-4-carboxamide ⇌ 5-[(5-phospho-1-deoxyribulos-1-ylamino)methylideneamino]-1-(5-phosphoribosyl)imidazole-4-carboxamide  (cytoplasm)
   Genes: 206672.9.peg.149

5. Imidazole-glycerol-3-phosphate synthase (IG3PS), EC 2.4.2.-
   L-glutamine + 5-[(5-phospho-1-deoxyribulos-1-ylamino)methylideneamino]-1-(5-phosphoribosyl)imidazole-4-carboxamide → 5-Amino-1-(5-Phospho-D-ribosyl)imidazole-4-carboxamide + D-erythro-1-(Imidazol-4-yl)glycerol 3-phosphate + L-glutamate(1-) + H+  (cytoplasm)
   Genes: 206672.9.peg.1038 or 206672.9.peg.148 or 206672.9.peg.664

6. imidazoleglycerol-phosphate dehydratase (IGPDH), EC 4.2.1.19
   D-erythro-1-(Imidazol-4-yl)glycerol 3-phosphate → H2O + 3-(Imidazol-4-yl)-2-oxopropyl phosphate  (cytoplasm)
   Genes: 206672.9.peg.146

7. Histidinol-phosphate aminotransferase (EC 2.6.1.9) (HSTPTr)
   2-Oxoglutarate + L-Histidinol phosphate ⇌ L-glutamate(1-) + 3-(Imidazol-4-yl)-2-oxopropyl phosphate  (cytoplasm)
   Genes: 206672.9.peg.145

8. histidinol-phosphatase (HISTP), EC 3.1.3.15
   H2O + L-Histidinol phosphate → L-Histidinol + phosphate  (cytoplasm)

9. histidinol dehydrogenase (HISTD), EC 1.1.1.23
   H2O + L-Histidinol + 2 NAD+ → 3 H+ + L-histidine + 2 NADH  (cytoplasm)
   Genes: 206672.9.peg.144

10. Histidase (HISD), EC 4.3.1.3
   L-histidine → Ammonium + Urocanate  (cytoplasm)
   Genes: 206672.9.peg.1534

11. L-histidinol:NAD+ oxidoreductase (HISTDOX)
   L-Histidinol + NAD+ ⇌ H+ + L-Histidinal + NADH  (cytoplasm)
   Genes: 206672.9.peg.144

12. L-histidinal:NAD+ oxidoreductase (HISTLOX)
   H2O + L-Histidinal + NAD+ → 2 H+ + L-histidine + NADH  (cytoplasm)
   Genes: 206672.9.peg.144

13. Imidazole Acetaldeyde Dehydrogenase (IMACTD), EC 1.2.1.3
   H2O + imidazole-4-acetaldehyde + NAD+ → 2 H+ + imidazol-4-ylacetate + NADH  (cytoplasm)
   Genes: 206672.9.peg.834